pyruvate fermentation to (R)-acetoin II in Isoalcanivorax pacificus
Subsystem of Alcanivorax-pacificus (paromita98/RECONSTRUCTION-OF-GENOME-SCALE-METABOLIC-MODEL), a genome-scale metabolic model of Isoalcanivorax pacificus. It holds 7 reactions and 3 genes.

reaction | equation | compartment | EC | gene rule | PMID
rxn00003_c0: pyruvate:pyruvate acetaldehydetransferase (decarboxylating) | H+ + 2 Pyruvate → CO2 + ALCTT | cytosol | 2.2.1.6, 4.1.3.18 | (NZ_CP004387_1_1315113_1313485 or NZ_CP004387_1_705470_707179) and NZ_CP004387_1_707182_707664 | -
rxn02185_c0: 2-Acetolactate pyruvate-lyase (carboxylating) | ALCTT + TPP ⇌ Pyruvate + 2-Hydroxyethyl-ThPP | cytosol | 2.2.1.6, 4.1.3.18 | (NZ_CP004387_1_1315113_1313485 or NZ_CP004387_1_705470_707179) and NZ_CP004387_1_707182_707664 | -
rxn00011_c0: pyruvate:thiamin diphosphate acetaldehydetransferase (decarboxylating) | H+ + Pyruvate + TPP → CO2 + 2-Hydroxyethyl-ThPP | cytosol | 1.2.4.1 | (NZ_CP004387_1_1315113_1313485 or NZ_CP004387_1_705470_707179) and NZ_CP004387_1_707182_707664 | -
rxn03194_c0: (S)-2-Aceto-2-hydroxybutanoate pyruvate-lyase (carboxylating) | 2-Hydroxyethyl-ThPP + 2-Oxobutyrate ⇌ TPP + 2-Aceto-2-hydroxybutanoate | cytosol | 2.2.1.6, 4.1.3.18 | (NZ_CP004387_1_1315113_1313485 or NZ_CP004387_1_705470_707179) and NZ_CP004387_1_707182_707664 | -
rxn15491_c0: (S)-2-Acetolactate pyruvate-lyase (carboxylating) | TPP + (2S)-2-hydroxy-2-methyl-3-oxobutanoate ⇌ Pyruvate + 2-Hydroxyethyl-ThPP | cytosol | 2.2.1.6, 4.1.3.18 | (NZ_CP004387_1_1315113_1313485 or NZ_CP004387_1_705470_707179) and NZ_CP004387_1_707182_707664 | -
rxn08043_c0: pyruvate:2-oxobutanoate acetaldehydetransferase (decarboxylating) | H+ + Pyruvate + 2-Oxobutyrate → CO2 + 2-Aceto-2-hydroxybutanoate | cytosol | 2.2.1.6, 4.1.3.18 | (NZ_CP004387_1_1315113_1313485 or NZ_CP004387_1_705470_707179) and NZ_CP004387_1_707182_707664 | -
rxn15021_c0: pyruvate:pyruvate acetaldehydetransferase (decarboxylating) | H+ + 2 Pyruvate → CO2 + (2S)-2-hydroxy-2-methyl-3-oxobutanoate | cytosol | 2.2.1.6, 4.1.3.18 | (NZ_CP004387_1_1315113_1313485 or NZ_CP004387_1_705470_707179) and NZ_CP004387_1_707182_707664 | -

Genes: NZ_CP004387_1_1315113_1313485, NZ_CP004387_1_705470_707179, NZ_CP004387_1_707182_707664